Path2Models BMID000000142427: Xylene degradation
Organism: Azotobacter vinelandii CA
16 reactions and 19 genes.
The model assigns no subsystems; reactions are grouped by the KEGG pathway of their KEGG reaction, so a group may be only a fragment of its pathway. Arrows are two-way because the pipeline did not curate directions.

- H2O + 2-Hydroxy-2,4-pentadienoate <-> 4-hydroxy-2-oxopentanoate in the intracellular. R02601 (EC 4.2.1.-, 4.2.1.80), encoded by AvCA_08670 or AvCA_15110 or AvCA_30610.
- pyruvate + acetaldehyde <-> 4-hydroxy-2-oxopentanoate in the intracellular. 4-hydroxy-2-oxopentanoate pyruvate-lyase (acetaldehyde-forming) (EC 4.1.3.39), encoded by AvCA_08740 or AvCA_15130 or AvCA_30570 or AvCA_42120.
- H(+) + p-toluate + dioxygen + NADPH <-> cis-1,2-dihydroxy-4-methylcyclohexa-3,5-diene-1-carboxylate + NADP(+) in the intracellular. R05291 (EC 1.14.12.-), encoded by AvCA_08590 or AvCA_08600 or AvCA_08610.
- H(+) + NADH(2-) + p-toluate + dioxygen <-> cis-1,2-dihydroxy-4-methylcyclohexa-3,5-diene-1-carboxylate + NAD(+) in the intracellular. R05290 (EC 1.14.12.-, 1.14.12.10), encoded by AvCA_08590 or AvCA_08600 or AvCA_08610.
- H(+) + NADH(2-) + CO(2) + 4-methylcatechol <-> H(+) + cis-1,2-dihydroxy-4-methylcyclohexa-3,5-diene-1-carboxylate + NAD(+) in the intracellular. cis-1,2-Dihydroxy-4-methylcyclohexa-3,5-diene-1-carboxylate:NAD+ oxidoreductase (decarboxylating) (EC 1.3.1.67), encoded by AvCA_08620.
- CO(2) + NADPH + 4-methylcatechol <-> cis-1,2-dihydroxy-4-methylcyclohexa-3,5-diene-1-carboxylate + NADP(+) in the intracellular. cis-1,2-Dihydroxy-4-methylcyclohexa-3,5-diene-1-carboxylate:NADP+ oxidoreductase (decarboxylating) (EC 1.3.1.67), encoded by AvCA_08620.
- H(+) + NADH(2-) + acetyl-CoA(4-) <-> CoA + acetaldehyde + NAD(+) in the intracellular. acetaldehyde:NAD+ oxidoreductase (CoA-acetylating) (EC 1.2.1.10), encoded by AvCA_08700 or AvCA_30580 or AvCA_42130.
- H(+) + NADH(2-) + dioxygen + o-toluate <-> 1,6-dihydroxy-2-methylcyclohexa-2,4-diene-1-carboxylate + NAD(+) in the intracellular. R05428 (EC 1.14.12.-), encoded by AvCA_08590 or AvCA_08600 or AvCA_08610.
- 1,6-dihydroxy-2-methylcyclohexa-2,4-diene-1-carboxylate + NAD(+) <-> NADH(2-) + 3-methylcatechol + CO(2) in the intracellular. 1,2-Dihydroxy-6-methylcyclohexa-3,5-dienecarboxylate:NAD+ oxidoreductase (decarboxylating) (EC 1.3.1.68), encoded by AvCA_08620.
- H(+) + NAD(+) + 1,2-Dihydroxy-3-methylcyclohexa-3,5-dienecarboxylate <-> H(+) + NADH(2-) + 3-methylcatechol + CO(2) in the intracellular. 1,6-dihydroxy-5-methylcyclohexa-2,4-dienecarboxylate:NAD+ oxidoreductase (decarboxylating) (EC 1.3.1.-), encoded by AvCA_08620.
- H(+) + NADH(2-) + dioxygen + m-toluate <-> NAD(+) + 1,2-Dihydroxy-3-methylcyclohexa-3,5-dienecarboxylate in the intracellular. R05665 (EC 1.14.12.-, 1.14.12.10), encoded by AvCA_08590 or AvCA_08600 or AvCA_08610.
- H(+) + NADH(2-) + dioxygen + p-cumate <-> cis-5,6-dihydroxy-4-isopropylcyclohexa-1,3-dienecarboxylate + NAD(+) in the intracellular. R05247 (EC 1.13.11.-, 1.14.12.-), encoded by AvCA_42200.
- H2O + 2-Hydroxy-5-methyl-cis,cis-muconic semialdehyde + NAD(+) <-> H(+) + H(+) + NADH(2-) + 2-Hydroxy-5-methyl-cis,cis-muconate in the intracellular. 2-hydroxy-5-methyl-cis,cis-muconic semialdehyde:NAD+ 6-oxidoreductase (EC 1.2.1.32), encoded by AvCA_08730 or AvCA_30620.
- 2-Hydroxy-5-methyl-cis,cis-muconate <-> 5-methyl-2-oxo-3-hexene-1,6-dioate in the intracellular. 2-Hydroxy-5-methyl-cis,cis-muconate 2-Oxo-5-methyl-cis-muconate isomerase (EC 5.3.2.-), encoded by AvCA_08790 or AvCA_45080.
- 2-Hydroxy-cis-hex-2,4-dienoate + H2O <-> 4-hydroxy-2-oxohexanoate in the intracellular. R05297 (EC 4.2.1.132, 4.2.1.80), encoded by AvCA_08670 or AvCA_15110 or AvCA_30610.
- pyruvate + propanal <-> 4-hydroxy-2-oxohexanoate in the intracellular. R05298 (EC 4.1.3.-, 4.1.3.39), encoded by AvCA_08740 or AvCA_15130 or AvCA_30570 or AvCA_42120.

Genes: AvCA_08740, AvCA_15130, AvCA_30570, AvCA_42120, AvCA_08670, AvCA_15110, AvCA_30610, AvCA_08700, AvCA_30580, AvCA_42130, AvCA_08590, AvCA_08600, AvCA_08610, AvCA_08620, AvCA_42200, AvCA_08730, AvCA_30620, AvCA_08790, AvCA_45080